Valine, leucine and isoleucine biosynthesis in Sphingobium chlorophenolicum L-1
Subsystem of Path2Models BMID000000140736, a genome-scale metabolic model of Sphingobium chlorophenolicum L-1. It holds 24 reactions and 31 genes.
The model assigns no subsystems; reactions are grouped by the KEGG pathway of their KEGG reaction, so a group may be only a fragment of its pathway. Arrows are two-way because the pipeline did not curate directions.

1. R03898, EC 4.2.1.35
   H2O + citraconate(2-) <=> D-erythro-3-methylmalate(2-)  (intracellular)
   Genes: Sphch_2845 or Sphch_2847 or Sphch_3291 or Sphch_3870 or Sphch_3871

2. (2R,3S)-3-methylmalate:NAD+ oxidoreductase, EC 1.1.1.85, 1.1.1.n5
   NADH(2-) + CO(2) + 2-oxobutanoate <=> D-erythro-3-methylmalate(2-) + NAD(+)  (intracellular)
   Genes: Sphch_0371 or Sphch_3306

3. 3-Isopropylmalate:NAD+ oxidoreductase, EC 1.1.1.85
   H(+) + NADH(2-) + (2S)-2-isopropyl-3-oxosuccinate(2-) <=> NAD(+) + (2R,3S)-3-isopropylmalate(2-)  (intracellular)
   Genes: Sphch_0371 or Sphch_3306 or MetaCyc_GJJA_3363_MONOMER or MetaCyc_GJJA_372_MONOMER

4. 3-Isopropylmalate hydro-lyase, EC 4.2.1.33
   (2R,3S)-3-isopropylmalate(2-) <=> 2-isopropylmaleate(2-) + H2O  (intracellular)
   Genes: Sphch_2845 or Sphch_2847 or Sphch_3291 or Sphch_3870 or Sphch_3871 or MetaCyc_GJJA_3347_MONOMER or MetaCyc_GJJA_3348_MONOMER or MetaCyc_GJJA_3932_MONOMER or MetaCyc_GJJA_3933_MONOMER or MetaCyc_GJJA_2898_MONOMER or MetaCyc_GJJA_2900_MONOMER

5. 2-Isopropylmalate hydro-lyase, EC 4.2.1.33
   (2S)-2-isopropylmalate(2-) <=> 2-isopropylmaleate(2-) + H2O  (intracellular)
   Genes: Sphch_2845 or Sphch_2847 or Sphch_3291 or Sphch_3870 or Sphch_3871 or MetaCyc_GJJA_3347_MONOMER or MetaCyc_GJJA_3348_MONOMER or MetaCyc_GJJA_3932_MONOMER or MetaCyc_GJJA_3933_MONOMER or MetaCyc_GJJA_2898_MONOMER or MetaCyc_GJJA_2900_MONOMER

6. L-leucine:NAD+ oxidoreductase (deaminating), EC 1.4.1.9
   H(+) + NADH(2-) + NH4(+) + 4-methyl-2-oxopentanoate <=> L-leucine zwitterion + H2O + NAD(+)  (intracellular)
   Genes: Sphch_2020

7. L-Leucine:2-oxoglutarate aminotransferase, EC 2.6.1.42, 2.6.1.6, 2.6.1.67
   4-methyl-2-oxopentanoate + L-glutamate <=> L-leucine zwitterion + 2-oxoglutarate  (intracellular)
   Genes: Sphch_2020 or MetaCyc_GJJA_2060_MONOMER

8. L-Valine:2-oxoglutarate aminotransferase, EC 2.6.1.42, 2.6.1.6
   3-methyl-2-oxobutanoate + L-glutamate <=> L-valine zwitterion + 2-oxoglutarate  (intracellular)
   Genes: Sphch_2020 or MetaCyc_GJJA_2060_MONOMER

9. L-Isoleucine:2-oxoglutarate aminotransferase, EC 2.6.1.42, 2.6.1.67
   2-oxoglutarate + L-isoleucine zwitterion <=> (S)-3-methyl-2-oxovalerate + L-glutamate  (intracellular)
   Genes: Sphch_2020 or MetaCyc_GJJA_2060_MONOMER

10. (R)-2,3-Dihydroxy-3-methylpentanoate hydro-lyase, EC 4.2.1.9
   H2O + (S)-3-methyl-2-oxovalerate <=> (2R,3R)-2,3-dihydroxy-3-methylpentanoate  (intracellular)
   Genes: Sphch_2935 or MetaCyc_GJJA_2988_MONOMER

11. (R)-2,3-Dihydroxy-3-methylpentanoate:NADP+ oxidoreductase (isomerizing), EC 1.1.1.86
   H(+) + (R)-3-hydroxy-3-methyl-2-oxopentanoate + NADPH <=> (2R,3R)-2,3-dihydroxy-3-methylpentanoate + NADP(+)  (intracellular)
   Genes: Sphch_0565

12. (R)-2,3-Dihydroxy-3-methylbutanoate:NADP+ oxidoreductase (isomerizing), EC 1.1.1.86
   H(+) + 3-hydroxy-3-methyl-2-oxobutanoate + NADPH <=> NADP(+) + 2,3-dihydroxy-3-methylbutanoate  (intracellular)
   Genes: Sphch_0565

13. 2,3-Dihydroxy-3-methylbutanoate hydro-lyase, EC 4.2.1.9
   2,3-dihydroxy-3-methylbutanoate <=> H2O + 3-methyl-2-oxobutanoate  (intracellular)
   Genes: Sphch_2935 or MetaCyc_GJJA_2988_MONOMER

14. acetyl-CoA:3-methyl-2-oxobutanoate C-acetyltransferase (thioester-hydrolysing, carboxymethyl-forming), EC 2.3.3.13, 4.1.3.12
   H2O + acetyl-CoA(4-) + 3-methyl-2-oxobutanoate <=> H(+) + CoA + (2S)-2-isopropylmalate(2-)  (intracellular)
   Genes: Sphch_0563 or MetaCyc_GJJA_567_MONOMER

15. L-Valine:pyruvate aminotransferase, EC 2.6.1.66
   3-methyl-2-oxobutanoate + L-alanine zwitterion <=> L-valine zwitterion + pyruvate  (intracellular)
   Genes: Sphch_2020

16. pyruvate:2-oxobutanoate acetaldehydetransferase (decarboxylating), EC 2.2.1.6, 4.1.3.18
   H(+) + 2-oxobutanoate + pyruvate <=> (S)-2-hydroxy-2-ethyl-3-oxobutanoate + CO(2)  (intracellular)
   Genes: Sphch_0566 or Sphch_0568 or Sphch_4067 or MetaCyc_GJJA_570_MONOMER or MetaCyc_GJJA_3411_MONOMER or MetaCyc_GJJA_4134_MONOMER or MetaCyc_GJJA_572_MONOMER

17. (S)-2-Aceto-2-hydroxybutanoate:NADP+ oxidoreductase (isomerizing), EC 1.1.1.86, 5.4.99.3
   (S)-2-hydroxy-2-ethyl-3-oxobutanoate <=> (R)-3-hydroxy-3-methyl-2-oxopentanoate  (intracellular)
   Genes: Sphch_0565

18. pyruvate:pyruvate acetaldehydetransferase (decarboxylating), EC 2.2.1.6, 4.1.3.18
   H(+) + 2 pyruvate <=> CO(2) + 2-acetyllactate  (intracellular)
   Genes: Sphch_0566 or Sphch_0568 or Sphch_4067 or MetaCyc_GJJA_570_MONOMER or MetaCyc_GJJA_3411_MONOMER or MetaCyc_GJJA_4134_MONOMER or MetaCyc_GJJA_572_MONOMER

19. 2-Acetolactate methylmutase, EC 1.1.1.86, 5.4.99.3
   3-hydroxy-3-methyl-2-oxobutanoate <=> 2-acetyllactate  (intracellular)
   Genes: Sphch_0565

20. R01652, EC 1.1.1.85
   H(+) + (2S)-2-isopropyl-3-oxosuccinate(2-) <=> CO(2) + 4-methyl-2-oxopentanoate  (intracellular)
   Genes: Sphch_0371 or Sphch_3306

21. L-Valine:NAD+ oxidoreductase(deaminating), EC 1.4.1.23, 1.4.1.9
   H(+) + NADH(2-) + NH4(+) + 3-methyl-2-oxobutanoate <=> L-valine zwitterion + H2O + NAD(+)  (intracellular)
   Genes: Sphch_2020

22. L-Isoleucine:NAD+ oxidoreductase(deaminating), EC 1.4.1.9
   H2O + L-isoleucine zwitterion + NAD(+) <=> H(+) + NADH(2-) + NH4(+) + (S)-3-methyl-2-oxovalerate  (intracellular)
   Genes: Sphch_2020

23. L-threonine ammonia-lyase (2-oxobutanoate-forming), EC 4.3.1.19
   NH4(+) + 2-oxobutanoate <=> L-threonine zwitterion  (intracellular)
   Genes: Sphch_1219 or MetaCyc_GJJA_1245_MONOMER

24. (R)-2-Methylmalate hydro-lyase, EC 4.2.1.35
   H2O + citraconate(2-) <=> D-citramalate(2-)  (intracellular)
   Genes: Sphch_2845 or Sphch_2847 or Sphch_3291 or Sphch_3870 or Sphch_3871